Model Exported from COBRA Toolbox (emilpaulitz/PCM): MetaCyc:vitamin E biosynthesis (tocotrienols)
Organism: Arabidopsis thaliana
6 reactions and 4 genes.

reaction | equation | compartment | EC | gene rule | PMID
R10708: geranylgeranyl-diphosphate:homogentisate geranylgeranyltransferase | Geranylgeranyl_diphosphate + Homogentisate -> CO2, carbon dioxide + Diphosphate, Pyrophosphate + 6-Geranylgeranyl-2-methylbenzene-1,4-diol | chloroplast | 2.5.1.116 | Os06g0646900 | -
R10710: S-adenosyl-L-methionine:6-geranylgeranyl-2-methylbenzene-1,4-diol C3-methyltransferase | S-Adenosylmethionine + 6-Geranylgeranyl-2-methylbenzene-1,4-diol <-> Adenosylhomocysteine + H+, proton + 6-Geranylgeranyl-2,3-dimethylbenzene-1,4-diol | chloroplast | 2.1.1.295 | APG1 [At3g63410] | -
R10491: S-adenosyl-L-methionine:gamma-tocotrienol 5-O-methyltransferase | S-Adenosylmethionine + gamma-Tocotrienol <-> Adenosylhomocysteine + H+, proton + alpha-Tocotrienol | chloroplast | 2.1.1.95 | G-TMT [At1g64970] | -
R10492: S-adenosyl-L-methionine:delta-tocotrienol 5-O-methyltransferase | S-Adenosylmethionine + delta-Tocotrienol <-> Adenosylhomocysteine + H+, proton + beta-Tocotrienol | chloroplast | 2.1.1.95 | G-TMT [At1g64970] | -
R10624: gamma-tocotrienol lyase (decyclizing) | gamma-Tocotrienol <-> 6-Geranylgeranyl-2,3-dimethylbenzene-1,4-diol | chloroplast | 5.5.1.24 | VTE1 [At4g32770] | -
R10623: delta-tocotrienol lyase (decyclizing) | delta-Tocotrienol <-> 6-Geranylgeranyl-2-methylbenzene-1,4-diol | chloroplast | 5.5.1.24 | VTE1 [At4g32770] | -

Genes: Os06g0646900, APG1, VTE1, G-TMT